Nitrogen metabolism in an organism or community that the file does not name
Subsystem of bin54.mdl (vicru93/Community-scale-metabolic-modelling-in-AD), a genome-scale metabolic model of an organism or community that the file does not name. It holds 6 reactions and 6 genes.
The model file names no subsystems; reactions are grouped by the subsystem or pathway that their identifiers have in BiGG, VMH, KEGG or MetaCyc, so a group may be only a fragment of its pathway.

reaction | equation | compartment | EC | gene rule | PMID
rxn01806_c0: nitrous-oxide:NAD+ oxidoreductase | NADH [cytosol] + H+ [cytosol] + 2 NO [extracellular space] -> H2O [cytosol] + NAD [cytosol] + Nitrous oxide [extracellular space] | several | 1.7.1.14 | bin54.fa_assembly.RAST.CDS.569_mRNA and bin54.fa_assembly.RAST.CDS.569 | -
rxn00102_c0: carbonate hydro-lyase (carbon-dioxide-forming) | H+ + H2CO3 <-> H2O + CO2 | cytosol | 4.2.1.1 | bin54.fa_assembly.RAST.CDS.225_mRNA and bin54.fa_assembly.RAST.CDS.225 | -
rxn00109_c0: ammonia:NAD+ oxidoreductase | H2O + NAD + NH3 <-> NADH + 2 H+ + Hydroxylamine | cytosol | 1.7.1.10, 1.7.99.1 | bin54.fa_assembly.RAST.CDS.427 and bin54.fa_assembly.RAST.CDS.427_mRNA | -
rxn05064_c0: carbamate hydro-lyase | 2 H+ + Carbamate -> CO2 + NH3 | cytosol | 4.2.1.104, 3.5.1.110 | - | -
rxn13648_c0: nitrite Reductase (Menaquinole-8, periplasm) | 2 H2O + NH3 + 3 Menaquinone 8 -> 2 H+ + Nitrite + 3 Menaquinol 8 | cytosol | - | - | -
rxn13647_c0: nitrite Reductase (Ubiquinole-8, periplasm) | Nitrite + 2 H+ + 3 Ubiquinol-8 -> 2 H2O + NH3 + 3 Ubiquinone-8 | cytosol | - | - | -

Genes: bin54.fa_assembly.RAST.CDS.569_mRNA, bin54.fa_assembly.RAST.CDS.569, bin54.fa_assembly.RAST.CDS.225_mRNA, bin54.fa_assembly.RAST.CDS.225, bin54.fa_assembly.RAST.CDS.427, bin54.fa_assembly.RAST.CDS.427_mRNA